Glycolysis / Gluconeogenesis in Lactobacillus helveticus DPC 4571
Subsystem of Lactobacillus helveticus DPC 4571 (Tjmoutinho/Lactobacillus), a genome-scale metabolic model of Lactobacillus helveticus DPC 4571. It holds 17 reactions and 27 genes.
The model file names no subsystems; reactions are grouped by the subsystem or pathway that their identifiers have in BiGG, VMH, KEGG or MetaCyc, so a group may be only a fragment of its pathway.

1. ATP:oxaloacetate carboxy-lyase (transphosphorylating;phosphoenolpyruvate-forming), EC 4.1.1.49
   ATP + Oxaloacetate -> ADP + CO2 + Phosphoenolpyruvate  (cytosol)
   Genes: 405566_._6_._peg_._519 or 405566_._6_._peg_._520 or 405566_._6_._peg_._521

2. ITP:oxaloacetate carboxy-lyase (adding ITP; phosphoenolpyruvate-forming), EC 4.1.1.32
   Oxaloacetate + ITP <-> CO2 + Phosphoenolpyruvate + IDP  (cytosol)
   Genes: 405566_._6_._peg_._1062

3. ATP:pyruvate 2-O-phosphotransferase, EC 2.7.1.40
   ATP + Pyruvate <-> ADP + Phosphoenolpyruvate + H+  (cytosol)
   Genes: 405566_._6_._peg_._1096

4. 2-phospho-D-glycerate hydro-lyase (phosphoenolpyruvate-forming), EC 4.2.1.11
   2-Phospho-D-glycerate <-> H2O + Phosphoenolpyruvate  (cytosol)
   Genes: 405566_._6_._peg_._986

5. Salicin 6-phosphate glucohydrolase, EC 3.2.1.86
   H2O + Salicin-6P -> beta-D-Glucose 6-phosphate + Saligenin  (cytosol)
   Genes: (405566_._6_._peg_._1755 or 405566_._6_._peg_._798 or 405566_._6_._peg_._799 or 405566_._6_._peg_._960 or 405566_._6_._peg_._961 or 405566_._6_._peg_._962 or 405566_._6_._peg_._975 or 405566_._6_._peg_._980) or (405566_._6_._peg_._1755 or 405566_._6_._peg_._798 or 405566_._6_._peg_._799 or 405566_._6_._peg_._960 or 405566_._6_._peg_._961 or 405566_._6_._peg_._962 or 405566_._6_._peg_._975 or 405566_._6_._peg_._980)

6. beta-D-Glucose 6-phosphate ketol-isomerase, EC 5.3.1.9
   beta-D-Glucose 6-phosphate <-> D-fructose-6-phosphate  (cytosol)
   Genes: 405566_._6_._peg_._826

7. alpha-D-Glucose 6-phosphate ketol-isomerase, EC 5.1.3.15, 5.3.1.9
   D-glucose-6-phosphate <-> beta-D-Glucose 6-phosphate  (cytosol)
   Genes: 405566_._6_._peg_._826

8. D-Glyceraldehyde-3-phosphate:NAD+ oxidoreductase(phosphorylating), EC 1.2.1.12, 1.2.1.59
   NAD + Phosphate + Glyceraldehyde3-phosphate <-> NADH + H+ + 1,3-Bisphospho-D-glycerate  (cytosol)
   Genes: 405566_._6_._peg_._772

9. ATP:3-phospho-D-glycerate 1-phosphotransferase, EC 2.7.2.3
   ATP + 3-Phosphoglycerate <-> ADP + 1,3-Bisphospho-D-glycerate  (cytosol)
   Genes: 405566_._6_._peg_._773

10. GTP:oxaloacetate carboxy-lyase (adding GTP;phosphoenolpyruvate-forming), EC 4.1.1.32
   Oxaloacetate + GTP -> CO2 + GDP + Phosphoenolpyruvate  (cytosol)
   Genes: 405566_._6_._peg_._1062

11. (S)-Lactate:NAD+ oxidoreductase, EC 1.1.1.27
   NAD + L-Lactate <-> NADH + Pyruvate + H+  (cytosol)
   Genes: (405566_._6_._peg_._1021 or 405566_._6_._peg_._1662 or 405566_._6_._peg_._299) or (405566_._6_._peg_._1021 or 405566_._6_._peg_._1662 or 405566_._6_._peg_._299)

12. D-glyceraldehyde-3-phosphate aldose-ketose-isomerase, EC 5.3.1.1
   Glyceraldehyde3-phosphate <-> Glycerone-phosphate  (cytosol)
   Genes: 405566_._6_._peg_._774

13. Arbutin 6-phosphate glucohydrolase, EC 3.2.1.86
   H2O + Arbutin-6P -> Quinol + beta-D-Glucose 6-phosphate  (cytosol)
   Genes: (405566_._6_._peg_._1755 or 405566_._6_._peg_._798 or 405566_._6_._peg_._799 or 405566_._6_._peg_._960 or 405566_._6_._peg_._961 or 405566_._6_._peg_._962 or 405566_._6_._peg_._975 or 405566_._6_._peg_._980) or (405566_._6_._peg_._1755 or 405566_._6_._peg_._798 or 405566_._6_._peg_._799 or 405566_._6_._peg_._960 or 405566_._6_._peg_._961 or 405566_._6_._peg_._962 or 405566_._6_._peg_._975 or 405566_._6_._peg_._980)

14. 2-Phospho-D-glycerate 2,3-phosphomutase, EC 5.4.2.1, 5.4.2.11, 5.4.2.12
   2-Phospho-D-glycerate <-> 3-Phosphoglycerate  (cytosol)
   Genes: 405566_._6_._peg_._210 or 405566_._6_._peg_._368

15. Ethanol:NAD+ oxidoreductase, EC 1.1.1.1, 1.1.1.71
   NAD + Ethanol <-> NADH + H+ + Acetaldehyde  (cytosol)
   Genes: (405566_._6_._peg_._504 or 405566_._6_._peg_._507) or (405566_._6_._peg_._504 or 405566_._6_._peg_._507)

16. alpha-D-Glucose 1-phosphate 1,6-phosphomutase, EC 5.4.2.2, 5.4.2.5
   Glucose-1-phosphate <-> D-glucose-6-phosphate  (cytosol)
   Genes: 405566_._6_._peg_._2117

17. D-glucose 1-epimerase, EC 5.1.3.3
   D-Glucose <-> beta-D-Glucose  (cytosol)
   Genes: 405566_._6_._peg_._1578